Energy Production and Conversion in an organism or community that the file does not name
Subsystem of SRR9274703.asm1 (Gibbons-Lab/2021_microbiome_course_data), a genome-scale metabolic model of an organism or community that the file does not name. It holds 4 reactions and 3 genes.
The model file names no subsystems; reactions are grouped by the subsystem or pathway that their identifiers have in BiGG, VMH, KEGG or MetaCyc, so a group may be only a fragment of its pathway.

reaction | equation | compartment | EC | gene rule | PMID
ICITRED: Isocitrate:NADP+ oxidoreductase (decarboxylating) | Isocitrate + Nicotinamide adenine dinucleotide phosphate <-> H+ + Nicotinamide adenine dinucleotide phosphate - reduced + Oxalosuccinate | cytosol | - | k141_121_90 | -
OSUCCL: Oxalosuccinate carboxy-lyase (2-oxoglutarate-forming) | H+ + Oxalosuccinate -> 2-Oxoglutarate + CO2 | cytosol | - | k141_121_90 | -
PFK_4: Phosphofructokinase (s7p) | ATP + Sedoheptulose 7-phosphate -> ADP + Sedoheptulose 1,7-bisphosphate + H+ | cytosol | - | k141_121_85 | -
SUCD2: Succinate dehydrogenase dehydrogenase (menaquinone 8 as acceptor) | Flavin adenine dinucleotide oxidized + 2 H+ + Menaquinone 7 + Succinate -> Flavin adenine dinucleotide reduced + Fumarate + Menaquinol 7 | cytosol | - | k141_108_44 | -